Path2Models BMID000000141860: Folate biosynthesis
Organism: Acidovorax avenae (strain ATCC 19860 / DSM 7227 / JCM 20985 / NCPPB 1011)
26 reactions and 15 genes.
The model assigns no subsystems; reactions are grouped by the KEGG pathway of their KEGG reaction, so a group may be only a fragment of its pathway. Arrows are two-way because the pipeline did not curate directions.

1. dihydrofolate:NAD+ oxidoreductase (MNXR14999_i), EC 1.5.1.3
   H(+) + NADH(2-) + folate ⇌ dihydrofolate(2-) + NAD(+)  (intracellular)
   Genes: ACAV_RS07305 [Acav_1487]
   KEGG R02235

2. 5,6,7,8-tetrahydrofolate:NAD+ oxidoreductase (MNXR14705_i), EC 1.5.1.3
   H(+) + NADH(2-) + dihydrofolate(2-) ⇌ (6S)-5,6,7,8-tetrahydrofolate + NAD(+)  (intracellular)
   Genes: ACAV_RS07305 [Acav_1487]
   KEGG R00936

3. 5,6,7,8-tetrahydrofolate:NAD+ oxidoreductase (MNXR14706_i), EC 1.5.1.3
   2 H(+) + 2 NADH(2-) + folate ⇌ (6S)-5,6,7,8-tetrahydrofolate + 2 NAD(+)  (intracellular)
   Genes: ACAV_RS07305 [Acav_1487]
   KEGG R00937

4. 5,6,7,8-tetrahydrofolate:NADP+ oxidoreductase (MNXR1561_i), EC 1.5.1.3
   H(+) + dihydrofolate(2-) + NADPH ⇌ NADP(+) + (6S)-5,6,7,8-tetrahydrofolate  (intracellular)
   Genes: ACAV_RS07305 [Acav_1487]
   KEGG R00939

5. dihydrofolate:NADP+ oxidoreductase (MNXR2269_i), EC 1.5.1.3
   H(+) + NADPH + folate ⇌ dihydrofolate(2-) + NADP(+)  (intracellular)
   Genes: ACAV_RS07305 [Acav_1487]
   KEGG R02236

6. 7,8-dihydropteroate:L-glutamate ligase (ADP-forming) (MNXR32670_i), EC 6.3.2.12, 6.3.2.17
   H(+) + dihydrofolate(2-) + ADP + phosphate ⇌ ATP + L-glutamate + 7,8-dihydropteroate  (intracellular)
   Genes: folC [Acav_1799]
   KEGG R02237

7. 2-amino-4-hydroxy-6-hydroxymethyl-7,8-dihydropteridine-diphosphate:4-aminobenzoate 2-amino-4-hydroxydihydropteridine-6-methenyltransferase (MNXR55231_i), EC 2.5.1.15
   2-Amino-4-hydroxy-6-hydroxymethyl-7,8-dihydropteridine diphosphate + 4-aminobenzoate ⇌ diphosphate(3-) + 7,8-dihydropteroate  (intracellular)
   Genes: folP [Acav_2585]
   KEGG R03067

8. 2-amino-4-hydroxy-6-hydroxymethyl-7,8-dihydropteridine:4-aminobenzoate 2-amino-4-hydroxydihydropteridine-6-methenyltransferase (MNXR1587_i), EC 2.5.1.15
   H2O + 7,8-dihydropteroate ⇌ 4-aminobenzoate + 2-amino-6-(hydroxymethyl)-7,8-dihydropteridin-4-ol  (intracellular)
   Genes: folP [Acav_2585]
   KEGG R03066

9. ATP:2-amino-4-hydroxy-6-hydroxymethyl-7,8-dihydropteridine 6'-pyrophosphotransferase (MNXR55638_i), EC 2.7.6.3
   H(+) + 2-Amino-4-hydroxy-6-hydroxymethyl-7,8-dihydropteridine diphosphate + AMP ⇌ ATP + 2-amino-6-(hydroxymethyl)-7,8-dihydropteridin-4-ol  (intracellular)
   Genes: folK [Acav_3189]
   KEGG R03503

10. 2-amino-4-hydroxy-6-(D-erythro-1,2,3-trihydroxypropyl)-7,8-dihydropteridine glycolaldehyde-lyase (MNXR1567_i), EC 4.1.2.25
   7,8-dihydroneopterin ⇌ glycolaldehyde + 2-amino-6-(hydroxymethyl)-7,8-dihydropteridin-4-ol  (intracellular)
   Genes: ACAV_RS20375 [Acav_4108]
   KEGG R03504

11. 4-amino-4-deoxychorismate pyruvate-lyase (MNXR467_i), EC 4.1.3.38
   H(+) + pyruvate + 4-aminobenzoate ⇌ 4-amino-4-deoxychorismate(1-)  (intracellular)
   Genes: ACAV_RS18615 [Acav_3757]
   KEGG R05553

12. chorismate:L-glutamine aminotransferase (MNXR30623_i), EC 2.6.1.85
   chorismate(2-) + L-glutamine zwitterion ⇌ 4-amino-4-deoxychorismate(1-) + L-glutamate  (intracellular)
   Genes: ACAV_RS18615 [Acav_3757]
   KEGG R01716

13. Tetrahydrofolyl-[Glu](n):L-glutamate gamma-ligase (ADP-forming) (MNXR36005_i), EC 6.3.2.17
   Tetrahydrofolyl-[Glu](n) + ATP + L-glutamate ⇌ Tetrahydrofolyl-[Glu](n) + ADP + phosphate  (intracellular)
   Genes: folC [Acav_1799]
   KEGG R04241

14. Tetrahydrofolate:L-glutamate gamma-ligase (ADP-forming) (MNXR55940_i), EC 6.3.2.17
   ATP + (6S)-5,6,7,8-tetrahydrofolate + L-glutamate ⇌ a tetrahydrofolate-glutamate + ADP + phosphate  (intracellular)
   Genes: folC [Acav_1799]
   KEGG R00942

15. GTP 8,9-lyase (cyclic pyranopterin monophosphate-forming) (MNXR61132_i), EC 4.1.99.18
   H2O + GTP ⇌ diphosphate(3-) + cyclic pyranopterin monophosphate hydrate  (intracellular)
   Genes: moaA [Acav_2545] or moaC [Acav_4613]
   KEGG R09394

16. R09395 (MNXR61133_i)
   cyclic pyranopterin monophosphate hydrate + 2 a sulfur acceptor ⇌ Molybdopterin  (intracellular)
   Genes: ACAV_RS06160 [Acav_1260] or moaE [Acav_1266]
   KEGG R09395

17. 5,6,7,8-tetrahydrofolate:NADP+ oxidoreductase (MNXR14707_i), EC 1.5.1.3
   2 H(+) + 2 NADPH + folate ⇌ 2 NADP(+) + (6S)-5,6,7,8-tetrahydrofolate  (intracellular)
   Genes: ACAV_RS07305 [Acav_1487]
   KEGG R00940

18. 7-aminomethyl-7-carbaguanine:NADP+ oxidoreductase (MNXR8748_i), EC 1.7.1.13
   3 H(+) + 7-cyano-7-deazaguanine + 2 NADPH ⇌ 7-ammoniomethyl-7-deazaguanine + 2 NADP(+)  (intracellular)
   Genes: queF [Acav_1183]
   KEGG R07605

19. GTP 8,9-hydrolase (MNXR59148_i), EC 3.5.4.16
   H(+) + H2O + GTP ⇌ Formamidopyrimidine nucleoside triphosphate  (intracellular)
   Genes: folE [Acav_3548]
   KEGG R00428

20. formamidopyrimidine nucleoside triphosphate amidohydrolase (MNXR59764_i), EC 3.5.4.16
   H2O + Formamidopyrimidine nucleoside triphosphate ⇌ 2 H(+) + formate + triaminopyrimidine triphosphate  (intracellular)
   Genes: folE [Acav_3548]
   KEGG R05046

21. 2,5-Diaminopyrimidine nucleoside triphosphate mutase (MNXR59765_i), EC 3.5.4.16
   H(+) + triaminopyrimidine triphosphate ⇌ 2,5-Diamino-6-(5'-triphosphoryl-3',4'-trihydroxy-2'-oxopentyl)- amino-4-oxopyrimidine  (intracellular)
   Genes: folE [Acav_3548]
   KEGG R05048

22. 2-Amino-4-hydroxy-6-(erythro-1,2,3-trihydroxypropyl) dihydropteridine triphosphate hydrolase (MNXR59688_i), EC 3.5.4.16
   H(+) + H2O + 7,8-dihydroneopterin 3'-triphosphate(4-) ⇌ 2,5-Diamino-6-(5'-triphosphoryl-3',4'-trihydroxy-2'-oxopentyl)- amino-4-oxopyrimidine  (intracellular)
   Genes: folE [Acav_3548]
   KEGG R04639

23. 7-carboxy-7-carbaguanine:ammonia ligase (ADP-forming) (MNXR19155_i), EC 6.3.4.20
   H(+) + H2O + 7-cyano-7-deazaguanine + ADP + phosphate ⇌ NH4(+) + ATP + 7-carboxy-7-deazaguanine  (intracellular)
   Genes: queC [Acav_0174]
   KEGG R09978

24. 2-Amino-4-hydroxy-6-(erythro-1,2,3-trihydroxypropyl) dihydropteridine triphosphate phosphohydrolase (alkaline optimum) (MNXR603_i), EC 3.1.3.1
   3 H2O + 7,8-dihydroneopterin 3'-triphosphate(4-) ⇌ 2 H(+) + 3 phosphate + 7,8-dihydroneopterin  (intracellular)
   Genes: ACAV_RS07095 [Acav_1450]
   KEGG R04620

25. 2-amino-4-hydroxy-6-(erythro-1,2,3-trihydroxypropyl) dihydropteridine triphosphate lyase (MNXR4511_i), EC 4.2.3.12
   H(+) + triphosphate(4-) + 6-pyruvoyl-5,6,7,8-tetrahydropterin ⇌ H(+) + 7,8-dihydroneopterin 3'-triphosphate(4-)  (intracellular)
   Genes: ACAV_RS18595 [Acav_3753]
   KEGG R04286

26. 7,8-dihydroneopterin 3'-triphosphate acetaldehyde-lyase (6-carboxy-5,6,7,8-tetrahydropterin and triphosphate-forming) (MNXR19140_i), EC 4.1.2.50
   H(+) + H2O + 7,8-dihydroneopterin 3'-triphosphate(4-) ⇌ 2 H(+) + 6-carboxy-5,6,7,8-tetrahydropterin + triphosphate(4-) + acetaldehyde  (intracellular)
   Genes: ACAV_RS18595 [Acav_3753]
   KEGG R09959